One subsystem of AGORA2 Bacteroides vulgatus ERR2230091, a genome-scale metabolic model of Bacteroides vulgatus ERR2230091, version 2.01: 110 reactions and 20 genes.

reaction | equation | compartment | EC | gene rule | PMID
10-methyl-trans-undec-2-enoyl-ACPNAD+ oxidoreductase (A-specific) | 10-methyl-trans-undec-2-enoyl-ACP + H+ + NADH => 10-methyl-undecanoyl-ACP + NAD+ | cytosol | 1.3.1.9 | ERR2230091.contigs.RAST.CDS.913 | -
10-methyl-undecanoyl-ACPmalonyl-[acyl-carrier-protein] C-acyltransferase (decarboxylating) | 10-methyl-undecanoyl-ACP + H+ + Malonyl-[acyl-carrier protein] => 12-methyl-3-oxo-tridecanoyl-ACP + acyl carrier protein + CO2 | cytosol | 2.3.1.41 | ERR2230091.contigs.RAST.CDS.1371 and (ERR2230091.contigs.RAST.CDS.3597 or ERR2230091.contigs.RAST.CDS.3599 or ERR2230091.contigs.RAST.CDS.3631) | -
12-methyl-3-oxo-tridecanoyl-ACPNADP+ oxidoreductase | 12-methyl-3-oxo-tridecanoyl-ACP + H+ + NADPH <=> 12-methyl-3-hydroxy-tridecanoyl-ACP + NADP+ | cytosol | 1.1.1.100 | ERR2230091.contigs.RAST.CDS.1985 or ERR2230091.contigs.RAST.CDS.3311 or ERR2230091.contigs.RAST.CDS.3600 or ERR2230091.contigs.RAST.CDS.3436 or ERR2230091.contigs.RAST.CDS.4665 or ERR2230091.contigs.RAST.CDS.3120 | -
Fatty-acyl-ACP synthase (n-C14:0ACP), reversed | acyl carrier protein + CO2 + H2O + Myristoyl-ACP (n-C14:0ACP) + 2 NADP+ => Dodecanoyl-ACP (n-C12:0ACP) + 3 H+ + Malonyl-[acyl-carrier protein] + 2 NADPH | cytosol | - | - | -
3-oxoacyl-[acyl-carrier-protein] synthase (n-C14:0) | Dodecanoyl-ACP (n-C12:0ACP) + H+ + Malonyl-[acyl-carrier protein] => 3-Oxotetradecanoyl-[acyl-carrier protein] + acyl carrier protein + CO2 | cytosol | 2.3.1.41 | (ERR2230091.contigs.RAST.CDS.1371 and (ERR2230091.contigs.RAST.CDS.3599 or ERR2230091.contigs.RAST.CDS.3597 or ERR2230091.contigs.RAST.CDS.3631)) or ERR2230091.contigs.RAST.CDS.3591 | -
3-oxoacyl-[acyl-carrier-protein] reductase (n-C14:0) | 3-Oxotetradecanoyl-[acyl-carrier protein] + H+ + NADPH <=> (R)-3-Hydroxytetradecanoyl-[acyl-carrier protein] + NADP+ | cytosol | 1.1.1.100 | ERR2230091.contigs.RAST.CDS.4665 or ERR2230091.contigs.RAST.CDS.3120 or ERR2230091.contigs.RAST.CDS.3311 or ERR2230091.contigs.RAST.CDS.3436 or ERR2230091.contigs.RAST.CDS.3600 or ERR2230091.contigs.RAST.CDS.1985 | -
3-hydroxyacyl-[acyl-carrier-protein] dehydratase (n-C14:0) | (R)-3-Hydroxytetradecanoyl-[acyl-carrier protein] => H2O + trans-Tetradec-2-enoyl-[acyl-carrier protein] | cytosol | 4.2.1.59 | - | -
enoyl-[acyl-carrier-protein] reductase (NADH) (n-C14:0) | H+ + NADH + trans-Tetradec-2-enoyl-[acyl-carrier protein] => Myristoyl-ACP (n-C14:0ACP) + NAD+ | cytosol | 1.3.1.9 | ERR2230091.contigs.RAST.CDS.913 | -
3-oxoacyl-[acyl-carrier-protein] synthase (n-C16:0) | H+ + Malonyl-[acyl-carrier protein] + Myristoyl-ACP (n-C14:0ACP) => 3-Oxohexadecanoyl-[acyl-carrier protein] + acyl carrier protein + CO2 | cytosol | 2.3.1.41 | (ERR2230091.contigs.RAST.CDS.1371 and (ERR2230091.contigs.RAST.CDS.3631 or ERR2230091.contigs.RAST.CDS.3597 or ERR2230091.contigs.RAST.CDS.3599)) or ERR2230091.contigs.RAST.CDS.3591 | -
3-oxoacyl-[acyl-carrier-protein] reductase (n-C16:0) | 3-Oxohexadecanoyl-[acyl-carrier protein] + H+ + NADPH <=> R-3-hydroxypalmitoyl-[acyl-carrier protein] + NADP+ | cytosol | 1.1.1.100 | ERR2230091.contigs.RAST.CDS.3311 or ERR2230091.contigs.RAST.CDS.3600 or ERR2230091.contigs.RAST.CDS.3436 or ERR2230091.contigs.RAST.CDS.4665 or ERR2230091.contigs.RAST.CDS.3120 or ERR2230091.contigs.RAST.CDS.1985 | -
3-hydroxyacyl-[acyl-carrier-protein] dehydratase (n-C16:0) | R-3-hydroxypalmitoyl-[acyl-carrier protein] => H2O + trans-Hexadec-2-enoyl-[acyl-carrier protein] | cytosol | 4.2.1.59 | - | -
enoyl-[acyl-carrier-protein] reductase (NADH) (n-C16:0) | H+ + NADH + trans-Hexadec-2-enoyl-[acyl-carrier protein] => NAD+ + Palmitoyl-ACP (n-C16:0ACP) | cytosol | 1.3.1.9 | ERR2230091.contigs.RAST.CDS.913 | -
3-oxoacyl-[acyl-carrier-protein] synthase (n-C18:0) | H+ + Malonyl-[acyl-carrier protein] + Palmitoyl-ACP (n-C16:0ACP) => 3-Oxooctadecanoyl-[acyl-carrier protein] + acyl carrier protein + CO2 | cytosol | 2.3.1.41 | ERR2230091.contigs.RAST.CDS.1371 and (ERR2230091.contigs.RAST.CDS.3599 or ERR2230091.contigs.RAST.CDS.3597 or ERR2230091.contigs.RAST.CDS.3631) | -
3-oxoacyl-[acyl-carrier-protein] reductase (n-C18:0) | 3-Oxooctadecanoyl-[acyl-carrier protein] + H+ + NADPH <=> (R)-3-Hydroxyoctadecanoyl-[acyl-carrier protein] + NADP+ | cytosol | 1.1.1.100 | ERR2230091.contigs.RAST.CDS.1985 or ERR2230091.contigs.RAST.CDS.3436 or ERR2230091.contigs.RAST.CDS.3600 or ERR2230091.contigs.RAST.CDS.3311 or ERR2230091.contigs.RAST.CDS.3120 or ERR2230091.contigs.RAST.CDS.4665 | -
3-hydroxyacyl-[acyl-carrier-protein] dehydratase (n-C18:0) | (R)-3-Hydroxyoctadecanoyl-[acyl-carrier protein] => H2O + trans-octadec-2-enoyl-[acyl-carrier protein] | cytosol | 4.2.1.59 | - | -
enoyl-[acyl-carrier-protein] reductase (NADH) (n-C18:0) | H+ + NADH + trans-octadec-2-enoyl-[acyl-carrier protein] => NAD+ + Octadecanoyl-ACP (n-C18:0ACP) | cytosol | 1.3.1.9 | ERR2230091.contigs.RAST.CDS.913 | -
3-oxoacyl-[acyl-carrier-protein] synthase (n-C10:0) | H+ + Malonyl-[acyl-carrier protein] + Octanoyl-ACP (n-C8:0ACP) => 3-Oxodecanoyl-[acyl-carrier protein] + acyl carrier protein + CO2 | cytosol | 2.3.1.41 | (ERR2230091.contigs.RAST.CDS.1371 and (ERR2230091.contigs.RAST.CDS.3631 or ERR2230091.contigs.RAST.CDS.3597 or ERR2230091.contigs.RAST.CDS.3599)) or ERR2230091.contigs.RAST.CDS.3591 | -
3-oxoacyl-[acyl-carrier-protein] reductase (n-C10:0) | 3-Oxodecanoyl-[acyl-carrier protein] + H+ + NADPH <=> (R)-3-Hydroxydecanoyl-[acyl-carrier protein] + NADP+ | cytosol | 1.1.1.100 | ERR2230091.contigs.RAST.CDS.3436 or ERR2230091.contigs.RAST.CDS.3600 or ERR2230091.contigs.RAST.CDS.3311 or ERR2230091.contigs.RAST.CDS.3120 or ERR2230091.contigs.RAST.CDS.4665 or ERR2230091.contigs.RAST.CDS.1985 | -
3-hydroxyacyl-[acyl-carrier-protein] dehydratase (n-C10:0) | (R)-3-Hydroxydecanoyl-[acyl-carrier protein] => H2O + trans-Dec-2-enoyl-[acyl-carrier protein] | cytosol | 4.2.1.59 | - | -
enoyl-[acyl-carrier-protein] reductase (NADH) (n-C10:0) | H+ + NADH + trans-Dec-2-enoyl-[acyl-carrier protein] => Decanoyl-ACP (n-C10:0ACP) + NAD+ | cytosol | 1.3.1.9 | ERR2230091.contigs.RAST.CDS.913 | -
3-oxoacyl-[acyl-carrier-protein] synthase (n-C12:0) | Decanoyl-ACP (n-C10:0ACP) + H+ + Malonyl-[acyl-carrier protein] => 3-Oxododecanoyl-[acyl-carrier protein] + acyl carrier protein + CO2 | cytosol | 2.3.1.41 | ((ERR2230091.contigs.RAST.CDS.3631 or ERR2230091.contigs.RAST.CDS.3599 or ERR2230091.contigs.RAST.CDS.3597) and ERR2230091.contigs.RAST.CDS.1371) or ERR2230091.contigs.RAST.CDS.3591 | -
3-oxoacyl-[acyl-carrier-protein] reductase (n-C12:0) | 3-Oxododecanoyl-[acyl-carrier protein] + H+ + NADPH <=> (R)-3-Hydroxydodecanoyl-[acyl-carrier protein] + NADP+ | cytosol | 1.1.1.100 | ERR2230091.contigs.RAST.CDS.1985 or ERR2230091.contigs.RAST.CDS.3600 or ERR2230091.contigs.RAST.CDS.3436 or ERR2230091.contigs.RAST.CDS.3311 or ERR2230091.contigs.RAST.CDS.3120 or ERR2230091.contigs.RAST.CDS.4665 | -
3-hydroxyacyl-[acyl-carrier-protein] dehydratase (n-C12:0) | (R)-3-Hydroxydodecanoyl-[acyl-carrier protein] => H2O + trans-Dodec-2-enoyl-[acyl-carrier protein] | cytosol | 4.2.1.59 | - | -
enoyl-[acyl-carrier-protein] reductase (NADH) (n-C12:0) | H+ + NADH + trans-Dodec-2-enoyl-[acyl-carrier protein] => Dodecanoyl-ACP (n-C12:0ACP) + NAD+ | cytosol | 1.3.1.9 | ERR2230091.contigs.RAST.CDS.913 | -
10-methyl-dodecanoyl-ACPmalonyl-[acyl-carrier-protein] C-acyltransferase (decarboxylating) | 10-methyl-dodecanoyl-ACP + H+ + Malonyl-[acyl-carrier protein] => 12-methyl-3-oxo-tetra-decanoyl-ACP + acyl carrier protein + CO2 | cytosol | 2.3.1.41 | ERR2230091.contigs.RAST.CDS.1371 and (ERR2230091.contigs.RAST.CDS.3631 or ERR2230091.contigs.RAST.CDS.3599 or ERR2230091.contigs.RAST.CDS.3597) | -
12-methyl-3-oxo-tetra-decanoyl-ACPNADP+ oxidoreductase | 12-methyl-3-oxo-tetra-decanoyl-ACP + H+ + NADPH <=> 12-methyl-3-hydroxy-tetra-decanoyl-ACP + NADP+ | cytosol | 1.1.1.100 | ERR2230091.contigs.RAST.CDS.3311 or ERR2230091.contigs.RAST.CDS.3436 or ERR2230091.contigs.RAST.CDS.3600 or ERR2230091.contigs.RAST.CDS.4665 or ERR2230091.contigs.RAST.CDS.3120 or ERR2230091.contigs.RAST.CDS.1985 | -
12-methyl-3-hydroxy-tetra-decanoyl-ACP hydro-lyase | 12-methyl-3-hydroxy-tetra-decanoyl-ACP => 12-methyl-trans-tetra-dec-2-enoyl-ACP + H2O | cytosol | 4.2.1.59 | - | -
12-methyl-trans-tetra-dec-2-enoyl-ACPNAD+ oxidoreductase (A-specific) | 12-methyl-trans-tetra-dec-2-enoyl-ACP + H+ + NADH => 12-methyl-tetra-decanoyl-ACP + NAD+ | cytosol | 1.3.1.9 | ERR2230091.contigs.RAST.CDS.913 | -
12-methyl-tetra-decanoyl-ACPmalonyl-[acyl-carrier-protein] C-acyltransferase (decarboxylating) | 12-methyl-tetra-decanoyl-ACP + H+ + Malonyl-[acyl-carrier protein] => 14-methyl-3-oxo-hexa-decanoyl-ACP + acyl carrier protein + CO2 | cytosol | 2.3.1.41 | ERR2230091.contigs.RAST.CDS.1371 and (ERR2230091.contigs.RAST.CDS.3597 or ERR2230091.contigs.RAST.CDS.3599 or ERR2230091.contigs.RAST.CDS.3631) | -
14-methyl-3-oxo-hexa-decanoyl-ACPNADP+ oxidoreductase | 14-methyl-3-oxo-hexa-decanoyl-ACP + H+ + NADPH <=> 14-methyl-3-hydroxy-hexa-decanoyl-ACP + NADP+ | cytosol | 1.1.1.100 | ERR2230091.contigs.RAST.CDS.1985 or ERR2230091.contigs.RAST.CDS.3600 or ERR2230091.contigs.RAST.CDS.3436 or ERR2230091.contigs.RAST.CDS.3311 or ERR2230091.contigs.RAST.CDS.3120 or ERR2230091.contigs.RAST.CDS.4665 | -
14-methyl-3-hydroxy-hexa-decanoyl-ACP hydro-lyase | 14-methyl-3-hydroxy-hexa-decanoyl-ACP => 14-methyl-trans-hexa-dec-2-enoyl-ACP + H2O | cytosol | 4.2.1.59 | - | -
14-methyl-trans-hexa-dec-2-enoyl-ACPNAD+ oxidoreductase (A-specific) | 14-methyl-trans-hexa-dec-2-enoyl-ACP + H+ + NADH => 14-methyl-hexa-decanoyl-ACP + NAD+ | cytosol | 1.3.1.9 | ERR2230091.contigs.RAST.CDS.913 | -
11-methyl-dodecanoyl-ACPmalonyl-[acyl-carrier-protein] C-acyltransferase (decarboxylating) | 11-methyl-dodecanoyl-ACP + H+ + Malonyl-[acyl-carrier protein] => 13-methyl-3-oxo-tetra-decanoyl-ACP + acyl carrier protein + CO2 | cytosol | 2.3.1.41 | (ERR2230091.contigs.RAST.CDS.3631 or ERR2230091.contigs.RAST.CDS.3597 or ERR2230091.contigs.RAST.CDS.3599) and ERR2230091.contigs.RAST.CDS.1371 | -
13-methyl-3-oxo-tetra-decanoyl-ACPNADP+ oxidoreductase | 13-methyl-3-oxo-tetra-decanoyl-ACP + H+ + NADPH <=> 13-methyl-3-hydroxy-tetra-decanoyl-ACP + NADP+ | cytosol | 1.1.1.100 | ERR2230091.contigs.RAST.CDS.4665 or ERR2230091.contigs.RAST.CDS.3120 or ERR2230091.contigs.RAST.CDS.3311 or ERR2230091.contigs.RAST.CDS.3436 or ERR2230091.contigs.RAST.CDS.3600 or ERR2230091.contigs.RAST.CDS.1985 | -
13-methyl-3-hydroxy-tetra-decanoyl-ACP hydro-lyase | 13-methyl-3-hydroxy-tetra-decanoyl-ACP => 13-methyl-trans-tetra-dec-2-enoyl-ACP + H2O | cytosol | 4.2.1.59 | - | -
13-methyl-trans-tetra-dec-2-enoyl-ACPNAD+ oxidoreductase (A-specific) | 13-methyl-trans-tetra-dec-2-enoyl-ACP + H+ + NADH => 13-methyl-tetra-decanoyl-ACP + NAD+ | cytosol | 1.3.1.9 | ERR2230091.contigs.RAST.CDS.913 | -
13-methyl-tetra-decanoyl-ACPmalonyl-[acyl-carrier-protein] C-acyltransferase (decarboxylating) | 13-methyl-tetra-decanoyl-ACP + H+ + Malonyl-[acyl-carrier protein] => 15-methyl-3-oxo-hexa-decanoyl-ACP + acyl carrier protein + CO2 | cytosol | 2.3.1.41 | (ERR2230091.contigs.RAST.CDS.3599 or ERR2230091.contigs.RAST.CDS.3597 or ERR2230091.contigs.RAST.CDS.3631) and ERR2230091.contigs.RAST.CDS.1371 | -
15-methyl-3-oxo-hexa-decanoyl-ACPNADP+ oxidoreductase | 15-methyl-3-oxo-hexa-decanoyl-ACP + H+ + NADPH <=> 15-methyl-3-hydroxy-hexa-decanoyl-ACP + NADP+ | cytosol | 1.1.1.100 | ERR2230091.contigs.RAST.CDS.3436 or ERR2230091.contigs.RAST.CDS.3600 or ERR2230091.contigs.RAST.CDS.3311 or ERR2230091.contigs.RAST.CDS.3120 or ERR2230091.contigs.RAST.CDS.4665 or ERR2230091.contigs.RAST.CDS.1985 | -
15-methyl-3-hydroxy-hexa-decanoyl-ACP hydro-lyase | 15-methyl-3-hydroxy-hexa-decanoyl-ACP => 15-methyl-trans-hexa-dec-2-enoyl-ACP + H2O | cytosol | 4.2.1.59 | - | -
15-methyl-trans-hexa-dec-2-enoyl-ACPNAD+ oxidoreductase (A-specific) | 15-methyl-trans-hexa-dec-2-enoyl-ACP + H+ + NADH => 15-methyl-hexa-decanoyl-ACP + NAD+ | cytosol | 1.3.1.9 | ERR2230091.contigs.RAST.CDS.913 | -
12-methyl-tridecanoyl-ACPmalonyl-[acyl-carrier-protein] C-acyltransferase (decarboxylating) | 12-methyl-tridecanoyl-ACP + H+ + Malonyl-[acyl-carrier protein] => 14-methyl-3-oxo-pentadecanoyl-ACP + acyl carrier protein + CO2 | cytosol | 2.3.1.41 | ERR2230091.contigs.RAST.CDS.1371 and (ERR2230091.contigs.RAST.CDS.3599 or ERR2230091.contigs.RAST.CDS.3597 or ERR2230091.contigs.RAST.CDS.3631) | -
14-methyl-3-oxo-pentadecanoyl-ACPNADP+ oxidoreductase | 14-methyl-3-oxo-pentadecanoyl-ACP + H+ + NADPH <=> 14-methyl-3-hydroxy-pentadecanoyl-ACP + NADP+ | cytosol | 1.1.1.100 | ERR2230091.contigs.RAST.CDS.1985 or ERR2230091.contigs.RAST.CDS.3120 or ERR2230091.contigs.RAST.CDS.4665 or ERR2230091.contigs.RAST.CDS.3600 or ERR2230091.contigs.RAST.CDS.3436 or ERR2230091.contigs.RAST.CDS.3311 | -
2-methylpropionyl-ACPmalonyl-[acyl-carrier-protein] C-acyltransferase (decarboxylating) | 2-methylpropionyl-ACP,isobutyryl-ACP + H+ + Malonyl-[acyl-carrier protein] => 4-methyl-3-oxo-pentanoyl-ACP + acyl carrier protein + CO2 | cytosol | 2.3.1.41 | (ERR2230091.contigs.RAST.CDS.3597 or ERR2230091.contigs.RAST.CDS.3599 or ERR2230091.contigs.RAST.CDS.3631) and ERR2230091.contigs.RAST.CDS.1371 | -
4-methyl-3-oxo-pentanoyl-ACPNADP+ oxidoreductase | 4-methyl-3-oxo-pentanoyl-ACP + H+ + NADPH <=> 4-methyl-3-hydroxy-pentanoyl-ACP + NADP+ | cytosol | 1.1.1.100 | ERR2230091.contigs.RAST.CDS.3120 or ERR2230091.contigs.RAST.CDS.4665 or ERR2230091.contigs.RAST.CDS.3436 or ERR2230091.contigs.RAST.CDS.3600 or ERR2230091.contigs.RAST.CDS.3311 or ERR2230091.contigs.RAST.CDS.1985 | -
3-methylbutanoyl-ACPmalonyl-[acyl-carrier-protein] C-acyltransferase (decarboxylating) | 3-methylbutanoyl-ACP,isovaleryl-ACP + H+ + Malonyl-[acyl-carrier protein] => 5-methyl-3-oxo-hexanoyl-ACP + acyl carrier protein + CO2 | cytosol | 2.3.1.41 | ERR2230091.contigs.RAST.CDS.1371 and (ERR2230091.contigs.RAST.CDS.3631 or ERR2230091.contigs.RAST.CDS.3599 or ERR2230091.contigs.RAST.CDS.3597) | -
5-methyl-3-oxo-hexanoyl-ACPNADP+ oxidoreductase | 5-methyl-3-oxo-hexanoyl-ACP + H+ + NADPH <=> 5-methyl-3-hydroxy-hexanoyl-ACP + NADP+ | cytosol | 1.1.1.100 | ERR2230091.contigs.RAST.CDS.4665 or ERR2230091.contigs.RAST.CDS.3120 or ERR2230091.contigs.RAST.CDS.3311 or ERR2230091.contigs.RAST.CDS.3436 or ERR2230091.contigs.RAST.CDS.3600 or ERR2230091.contigs.RAST.CDS.1985 | -
5-methyl-3-hydroxy-hexanoyl-ACP hydro-lyase | 5-methyl-3-hydroxy-hexanoyl-ACP => 5-methyl-trans-hex-2-enoyl-ACP + H2O | cytosol | 4.2.1.59 | - | -
5-methyl-trans-hex-2-enoyl-ACPNAD+ oxidoreductase (A-specific) | 5-methyl-trans-hex-2-enoyl-ACP + H+ + NADH => 5-methyl-hexanoyl-ACP + NAD+ | cytosol | 1.3.1.9 | ERR2230091.contigs.RAST.CDS.913 | -
5-methyl-hexanoyl-ACPmalonyl-[acyl-carrier-protein] C-acyltransferase (decarboxylating) | 5-methyl-hexanoyl-ACP + H+ + Malonyl-[acyl-carrier protein] => 7-methyl-3-oxo-octanoyl-ACP + acyl carrier protein + CO2 | cytosol | 2.3.1.41 | ERR2230091.contigs.RAST.CDS.1371 and (ERR2230091.contigs.RAST.CDS.3631 or ERR2230091.contigs.RAST.CDS.3597 or ERR2230091.contigs.RAST.CDS.3599) | -
7-methyl-3-oxo-octanoyl-ACPNADP+ oxidoreductase | 7-methyl-3-oxo-octanoyl-ACP + H+ + NADPH <=> 7-methyl-3-hydroxy-octanoyl-ACP + NADP+ | cytosol | 1.1.1.100 | ERR2230091.contigs.RAST.CDS.1985 or ERR2230091.contigs.RAST.CDS.4665 or ERR2230091.contigs.RAST.CDS.3120 or ERR2230091.contigs.RAST.CDS.3311 or ERR2230091.contigs.RAST.CDS.3436 or ERR2230091.contigs.RAST.CDS.3600 | -
7-methyl-3-hydroxy-octanoyl-ACP hydro-lyase | 7-methyl-3-hydroxy-octanoyl-ACP => 7-methyl-trans-oct-2-enoyl-ACP + H2O | cytosol | 4.2.1.59 | - | -
7-methyl-trans-oct-2-enoyl-ACPNAD+ oxidoreductase (A-specific) | 7-methyl-trans-oct-2-enoyl-ACP + H+ + NADH => 7-methyl-octanoyl-ACP + NAD+ | cytosol | 1.3.1.9 | ERR2230091.contigs.RAST.CDS.913 | -
7-methyl-octanoyl-ACPmalonyl-[acyl-carrier-protein] C-acyltransferase (decarboxylating) | 7-methyl-octanoyl-ACP + H+ + Malonyl-[acyl-carrier protein] => 9-methyl-3-oxo-decanoyl-ACP + acyl carrier protein + CO2 | cytosol | 2.3.1.41 | ERR2230091.contigs.RAST.CDS.1371 and (ERR2230091.contigs.RAST.CDS.3631 or ERR2230091.contigs.RAST.CDS.3597 or ERR2230091.contigs.RAST.CDS.3599) | -
9-methyl-3-oxo-decanoyl-ACPNADP+ oxidoreductase | 9-methyl-3-oxo-decanoyl-ACP + H+ + NADPH <=> 9-methyl-3-hydroxy-decanoyl-ACP + NADP+ | cytosol | 1.1.1.100 | ERR2230091.contigs.RAST.CDS.1985 or ERR2230091.contigs.RAST.CDS.3436 or ERR2230091.contigs.RAST.CDS.3600 or ERR2230091.contigs.RAST.CDS.3311 or ERR2230091.contigs.RAST.CDS.3120 or ERR2230091.contigs.RAST.CDS.4665 | -
9-methyl-3-hydroxy-decanoyl-ACP hydro-lyase | 9-methyl-3-hydroxy-decanoyl-ACP => 9-methyl-trans-dec-2-enoyl-ACP + H2O | cytosol | 4.2.1.59 | - | -
9-methyl-trans-dec-2-enoyl-ACPNAD+ oxidoreductase (A-specific) | 9-methyl-trans-dec-2-enoyl-ACP + H+ + NADH => 9-methyl-decanoyl-ACP + NAD+ | cytosol | 1.3.1.9 | ERR2230091.contigs.RAST.CDS.913 | -
9-methyl-decanoyl-ACPmalonyl-[acyl-carrier-protein] C-acyltransferase (decarboxylating) | 9-methyl-decanoyl-ACP + H+ + Malonyl-[acyl-carrier protein] => 11-methyl-3-oxo-dodecanoyl-ACP + acyl carrier protein + CO2 | cytosol | 2.3.1.41 | ERR2230091.contigs.RAST.CDS.1371 and (ERR2230091.contigs.RAST.CDS.3597 or ERR2230091.contigs.RAST.CDS.3599 or ERR2230091.contigs.RAST.CDS.3631) | -
11-methyl-3-oxo-dodecanoyl-ACPNADP+ oxidoreductase | 11-methyl-3-oxo-dodecanoyl-ACP + H+ + NADPH <=> 11-methyl-3-hydroxy-dodecanoyl-ACP + NADP+ | cytosol | 1.1.1.100 | ERR2230091.contigs.RAST.CDS.4665 or ERR2230091.contigs.RAST.CDS.3120 or ERR2230091.contigs.RAST.CDS.3311 or ERR2230091.contigs.RAST.CDS.3436 or ERR2230091.contigs.RAST.CDS.3600 or ERR2230091.contigs.RAST.CDS.1985 | -
11-methyl-3-hydroxy-dodecanoyl-ACP hydro-lyase | 11-methyl-3-hydroxy-dodecanoyl-ACP => 11-methyl-trans-dodec-2-enoyl-ACP + H2O | cytosol | 4.2.1.59 | - | -
11-methyl-trans-dodec-2-enoyl-ACPNAD+ oxidoreductase (A-specific) | 11-methyl-trans-dodec-2-enoyl-ACP + H+ + NADH => 11-methyl-dodecanoyl-ACP + NAD+ | cytosol | 1.3.1.9 | ERR2230091.contigs.RAST.CDS.913 | -
4-methyl-3-oxo-hexanoyl-ACPmalonyl-[acyl-carrier-protein] C-acyltransferase (decarboxylating) | 2-methylbutanoyl-ACP,2-methylbutyryl-ACP + H+ + Malonyl-[acyl-carrier protein] => 4-methyl-3-oxo-hexanoyl-ACP + acyl carrier protein + CO2 | cytosol | 2.3.1.41 | ERR2230091.contigs.RAST.CDS.1371 and (ERR2230091.contigs.RAST.CDS.3597 or ERR2230091.contigs.RAST.CDS.3599 or ERR2230091.contigs.RAST.CDS.3631) | -
4-methyl-3-oxo-hexanoyl-ACPNADP+ oxidoreductase | 4-methyl-3-oxo-hexanoyl-ACP + H+ + NADPH <=> 4-methyl-3-hydroxy-hexanoyl-ACP + NADP+ | cytosol | 1.1.1.100 | ERR2230091.contigs.RAST.CDS.1985 or ERR2230091.contigs.RAST.CDS.3600 or ERR2230091.contigs.RAST.CDS.3436 or ERR2230091.contigs.RAST.CDS.3311 or ERR2230091.contigs.RAST.CDS.3120 or ERR2230091.contigs.RAST.CDS.4665 | -
4-methyl-3-hydroxy-hexanoyl-ACP hydro-lyase | 4-methyl-3-hydroxy-hexanoyl-ACP => 4-methyl-trans-hex-2-enoyl-ACP + H2O | cytosol | 4.2.1.59 | - | -
4-methyl-trans-hex-2-enoyl-ACPNAD+ oxidoreductase (A-specific) | 4-methyl-trans-hex-2-enoyl-ACP + H+ + NADH => 4-methyl-hexanoyl-ACP + NAD+ | cytosol | 1.3.1.9 | ERR2230091.contigs.RAST.CDS.913 | -
4-methyl-hexanoyl-ACPmalonyl-[acyl-carrier-protein] C-acyltransferase (decarboxylating) | 4-methyl-hexanoyl-ACP + H+ + Malonyl-[acyl-carrier protein] => 6-methyl-3-oxo-octanoyl-ACP + acyl carrier protein + CO2 | cytosol | 2.3.1.41 | ERR2230091.contigs.RAST.CDS.1371 and (ERR2230091.contigs.RAST.CDS.3631 or ERR2230091.contigs.RAST.CDS.3599 or ERR2230091.contigs.RAST.CDS.3597) | -
6-methyl-3-oxo-octanoyl-ACPNADP+ oxidoreductase | 6-methyl-3-oxo-octanoyl-ACP + H+ + NADPH <=> 6-methyl-3-hydroxy-octanoyl-ACP + NADP+ | cytosol | 1.1.1.100 | ERR2230091.contigs.RAST.CDS.1985 or ERR2230091.contigs.RAST.CDS.3311 or ERR2230091.contigs.RAST.CDS.3436 or ERR2230091.contigs.RAST.CDS.3600 or ERR2230091.contigs.RAST.CDS.4665 or ERR2230091.contigs.RAST.CDS.3120 | -
6-methyl-3-hydroxy-octanoyl-ACP hydro-lyase | 6-methyl-3-hydroxy-octanoyl-ACP => 6-methyl-trans-oct-2-enoyl-ACP + H2O | cytosol | 4.2.1.59 | - | -
6-methyl-trans-oct-2-enoyl-ACPNAD+ oxidoreductase (A-specific) | 6-methyl-trans-oct-2-enoyl-ACP + H+ + NADH => 6-methyl-octanoyl-ACP + NAD+ | cytosol | 1.3.1.9 | ERR2230091.contigs.RAST.CDS.913 | -
6-methyl-octanoyl-ACPmalonyl-[acyl-carrier-protein] C-acyltransferase (decarboxylating) | 6-methyl-octanoyl-ACP + H+ + Malonyl-[acyl-carrier protein] => 8-methyl-3-oxo-decanoyl-ACP + acyl carrier protein + CO2 | cytosol | 2.3.1.41 | (ERR2230091.contigs.RAST.CDS.3597 or ERR2230091.contigs.RAST.CDS.3599 or ERR2230091.contigs.RAST.CDS.3631) and ERR2230091.contigs.RAST.CDS.1371 | -
8-methyl-3-oxo-decanoyl-ACPNADP+ oxidoreductase | 8-methyl-3-oxo-decanoyl-ACP + H+ + NADPH <=> 8-methyl-3-hydroxy-decanoyl-ACP + NADP+ | cytosol | 1.1.1.100 | ERR2230091.contigs.RAST.CDS.3120 or ERR2230091.contigs.RAST.CDS.4665 or ERR2230091.contigs.RAST.CDS.3436 or ERR2230091.contigs.RAST.CDS.3600 or ERR2230091.contigs.RAST.CDS.3311 or ERR2230091.contigs.RAST.CDS.1985 | -
8-methyl-3-hydroxy-decanoyl-ACP hydro-lyase | 8-methyl-3-hydroxy-decanoyl-ACP => 8-methyl-trans-dec-2-enoyl-ACP + H2O | cytosol | 4.2.1.59 | - | -
8-methyl-trans-dec-2-enoyl-ACPNAD+ oxidoreductase (A-specific) | 8-methyl-trans-dec-2-enoyl-ACP + H+ + NADH => 8-methyl-decanoyl-ACP + NAD+ | cytosol | 1.3.1.9 | ERR2230091.contigs.RAST.CDS.913 | -
8-methyl-decanoyl-ACPmalonyl-[acyl-carrier-protein] C-acyltransferase (decarboxylating) | 8-methyl-decanoyl-ACP + H+ + Malonyl-[acyl-carrier protein] => 10-methyl-3-oxo-dodecanoyl-ACP + acyl carrier protein + CO2 | cytosol | 2.3.1.41 | ERR2230091.contigs.RAST.CDS.1371 and (ERR2230091.contigs.RAST.CDS.3631 or ERR2230091.contigs.RAST.CDS.3599 or ERR2230091.contigs.RAST.CDS.3597) | -
10-methyl-3-oxo-dodecanoyl-ACPNADP+ oxidoreductase | 10-methyl-3-oxo-dodecanoyl-ACP + H+ + NADPH <=> 10-methyl-3-hydroxy-dodecanoyl-ACP + NADP+ | cytosol | 1.1.1.100 | ERR2230091.contigs.RAST.CDS.1985 or ERR2230091.contigs.RAST.CDS.3436 or ERR2230091.contigs.RAST.CDS.3600 or ERR2230091.contigs.RAST.CDS.3311 or ERR2230091.contigs.RAST.CDS.3120 or ERR2230091.contigs.RAST.CDS.4665 | -
10-methyl-3-hydroxy-dodecanoyl-ACP hydro-lyase | 10-methyl-3-hydroxy-dodecanoyl-ACP => 10-methyl-trans-dodec-2-enoyl-ACP + H2O | cytosol | 4.2.1.59 | - | -
10-methyl-trans-dodec-2-enoyl-ACPNAD+ oxidoreductase (A-specific) | 10-methyl-trans-dodec-2-enoyl-ACP + H+ + NADH => 10-methyl-dodecanoyl-ACP + NAD+ | cytosol | 1.3.1.9 | ERR2230091.contigs.RAST.CDS.913 | -
4-methyl-pentanoyl-ACPmalonyl-[acyl-carrier-protein] C-acyltransferase (decarboxylating) | 4-methyl-pentanoyl-ACP + H+ + Malonyl-[acyl-carrier protein] => 6-methyl-3-oxo-heptanoyl-ACP + acyl carrier protein + CO2 | cytosol | 2.3.1.41 | (ERR2230091.contigs.RAST.CDS.3597 or ERR2230091.contigs.RAST.CDS.3599 or ERR2230091.contigs.RAST.CDS.3631) and ERR2230091.contigs.RAST.CDS.1371 | -
6-methyl-3-oxo-heptanoyl-ACPNADP+ oxidoreductase | 6-methyl-3-oxo-heptanoyl-ACP + H+ + NADPH <=> 6-methyl-3-hydroxy-heptanoyl-ACP + NADP+ | cytosol | 1.1.1.100 | ERR2230091.contigs.RAST.CDS.1985 or ERR2230091.contigs.RAST.CDS.3436 or ERR2230091.contigs.RAST.CDS.3600 or ERR2230091.contigs.RAST.CDS.3311 or ERR2230091.contigs.RAST.CDS.3120 or ERR2230091.contigs.RAST.CDS.4665 | -
3-oxoacyl-[acyl-carrier-protein] synthase (n-C6:0) | Butyryl-ACP (n-C4:0ACP) + H+ + Malonyl-[acyl-carrier protein] => 3-Oxohexanoyl-[acyl-carrier protein] + acyl carrier protein + CO2 | cytosol | 2.3.1.41 | (ERR2230091.contigs.RAST.CDS.1371 and (ERR2230091.contigs.RAST.CDS.3631 or ERR2230091.contigs.RAST.CDS.3597 or ERR2230091.contigs.RAST.CDS.3599)) or ERR2230091.contigs.RAST.CDS.3591 | -
3-oxoacyl-[acyl-carrier-protein] reductase (n-C6:0) | 3-Oxohexanoyl-[acyl-carrier protein] + H+ + NADPH <=> (R)-3-Hydroxyhexanoyl-[acyl-carrier protein] + NADP+ | cytosol | 1.1.1.100 | ERR2230091.contigs.RAST.CDS.3436 or ERR2230091.contigs.RAST.CDS.3600 or ERR2230091.contigs.RAST.CDS.3311 or ERR2230091.contigs.RAST.CDS.3120 or ERR2230091.contigs.RAST.CDS.4665 or ERR2230091.contigs.RAST.CDS.1985 | -
3-hydroxyacyl-[acyl-carrier-protein] dehydratase (n-C6:0) | (R)-3-Hydroxyhexanoyl-[acyl-carrier protein] => H2O + trans-Hex-2-enoyl-[acyl-carrier protein] | cytosol | 4.2.1.59 | - | -
enoyl-[acyl-carrier-protein] reductase (NADH) (n-C6:0) | H+ + NADH + trans-Hex-2-enoyl-[acyl-carrier protein] => Hexanoyl-ACP (n-C6:0ACP) + NAD+ | cytosol | 1.3.1.9 | ERR2230091.contigs.RAST.CDS.913 | -
3-oxoacyl-[acyl-carrier-protein] synthase (n-C8:0) | H+ + Hexanoyl-ACP (n-C6:0ACP) + Malonyl-[acyl-carrier protein] => 3-Oxooctanoyl-[acyl-carrier protein] + acyl carrier protein + CO2 | cytosol | 2.3.1.41 | ((ERR2230091.contigs.RAST.CDS.3597 or ERR2230091.contigs.RAST.CDS.3599 or ERR2230091.contigs.RAST.CDS.3631) and ERR2230091.contigs.RAST.CDS.1371) or ERR2230091.contigs.RAST.CDS.3591 | -
3-oxoacyl-[acyl-carrier-protein] reductase (n-C8:0) | 3-Oxooctanoyl-[acyl-carrier protein] + H+ + NADPH <=> (R)-3-Hydroxyoctanoyl-[acyl-carrier protein] + NADP+ | cytosol | 1.1.1.100 | ERR2230091.contigs.RAST.CDS.1985 or ERR2230091.contigs.RAST.CDS.4665 or ERR2230091.contigs.RAST.CDS.3120 or ERR2230091.contigs.RAST.CDS.3311 or ERR2230091.contigs.RAST.CDS.3600 or ERR2230091.contigs.RAST.CDS.3436 | -
3-hydroxyacyl-[acyl-carrier-protein] dehydratase (n-C8:0) | (R)-3-Hydroxyoctanoyl-[acyl-carrier protein] => H2O + trans-Oct-2-enoyl-[acyl-carrier protein] | cytosol | 4.2.1.59 | - | -
enoyl-[acyl-carrier-protein] reductase (NADH) (n-C8:0) | H+ + NADH + trans-Oct-2-enoyl-[acyl-carrier protein] => NAD+ + Octanoyl-ACP (n-C8:0ACP) | cytosol | 1.3.1.9 | ERR2230091.contigs.RAST.CDS.913 | -
6-methyl-heptanoyl-ACPmalonyl-[acyl-carrier-protein] C-acyltransferase (decarboxylating) | 6-methyl-heptanoyl-ACP + H+ + Malonyl-[acyl-carrier protein] => 8-methyl-3-oxo-nonanoyl-ACP + acyl carrier protein + CO2 | cytosol | 2.3.1.41 | (ERR2230091.contigs.RAST.CDS.3597 or ERR2230091.contigs.RAST.CDS.3599 or ERR2230091.contigs.RAST.CDS.3631) and ERR2230091.contigs.RAST.CDS.1371 | -
8-methyl-3-oxo-nonanoyl-ACPNADP+ oxidoreductase | 8-methyl-3-oxo-nonanoyl-ACP + H+ + NADPH <=> 8-methyl-3-hydroxy-nonanoyl-ACP + NADP+ | cytosol | 1.1.1.100 | ERR2230091.contigs.RAST.CDS.1985 or ERR2230091.contigs.RAST.CDS.3311 or ERR2230091.contigs.RAST.CDS.3600 or ERR2230091.contigs.RAST.CDS.3436 or ERR2230091.contigs.RAST.CDS.4665 or ERR2230091.contigs.RAST.CDS.3120 | -
8-methyl-nonanoyl-ACPmalonyl-[acyl-carrier-protein] C-acyltransferase (decarboxylating) | 8-methyl-nonanoyl-ACP + H+ + Malonyl-[acyl-carrier protein] => 10-methyl-3-oxo-undecanoyl-ACP + acyl carrier protein + CO2 | cytosol | 2.3.1.41 | (ERR2230091.contigs.RAST.CDS.3631 or ERR2230091.contigs.RAST.CDS.3599 or ERR2230091.contigs.RAST.CDS.3597) and ERR2230091.contigs.RAST.CDS.1371 | -
10-methyl-3-oxo-undecanoyl-ACPNADP+ oxidoreductase | 10-methyl-3-oxo-undecanoyl-ACP + H+ + NADPH <=> 10-methyl-3-hydroxy-undecanoyl-ACP + NADP+ | cytosol | 1.1.1.100 | ERR2230091.contigs.RAST.CDS.3120 or ERR2230091.contigs.RAST.CDS.4665 or ERR2230091.contigs.RAST.CDS.3436 or ERR2230091.contigs.RAST.CDS.3600 or ERR2230091.contigs.RAST.CDS.3311 or ERR2230091.contigs.RAST.CDS.1985 | -
beta-ketoacyl-ACP synthase | Acetyl-ACP + H+ + Malonyl-[acyl-carrier protein] => acyl carrier protein + Acetoacetyl-ACP + CO2 | cytosol | 2.3.1.41 | ((ERR2230091.contigs.RAST.CDS.3597 or ERR2230091.contigs.RAST.CDS.3599 or ERR2230091.contigs.RAST.CDS.3631) and ERR2230091.contigs.RAST.CDS.1371) or ERR2230091.contigs.RAST.CDS.3591 | -
3-oxoacyl-[acyl-carrier-protein] reductase (n-C4:0) | Acetoacetyl-ACP + H+ + NADPH <=> (3R)-3-Hydroxyacyl-[acyl-carrier protein] + NADP+ | cytosol | 1.1.1.100 | ERR2230091.contigs.RAST.CDS.4665 or ERR2230091.contigs.RAST.CDS.3120 or ERR2230091.contigs.RAST.CDS.3311 or ERR2230091.contigs.RAST.CDS.3600 or ERR2230091.contigs.RAST.CDS.3436 or ERR2230091.contigs.RAST.CDS.1985 | -
3-hydroxyacyl-[acyl-carrier-protein] dehydratase (n-C4:0) | (3R)-3-Hydroxyacyl-[acyl-carrier protein] => But-2-enoyl-[acyl-carrier protein] + H2O | cytosol | 4.2.1.59 | - | -
enoyl-[acyl-carrier-protein] reductase (NADH) (n-C4:0) | But-2-enoyl-[acyl-carrier protein] + H+ + NADH => Butyryl-ACP (n-C4:0ACP) + NAD+ | cytosol | 1.3.1.9 | ERR2230091.contigs.RAST.CDS.913 | -
12-methyl-trans-tridec-2-enoyl-ACPNAD+ oxidoreductase (A-specific) | 12-methyl-trans-tridec-2-enoyl-ACP + H+ + NADH => 12-methyl-tridecanoyl-ACP + NAD+ | cytosol | 1.3.1.9 | ERR2230091.contigs.RAST.CDS.913 | -
14-methyl-trans-pentadec-2-enoyl-ACPNAD+ oxidoreductase (A-specific) | 14-methyl-trans-pentadec-2-enoyl-ACP + H+ + NADH => 14-methyl-pentadecanoyl-ACP + NAD+ | cytosol | 1.3.1.9 | ERR2230091.contigs.RAST.CDS.913 | -
4-methyl-trans-pent-2-enoyl-ACPNAD+ oxidoreductase (A-specific) | 4-methyl-trans-pent-2-enoyl-ACP + H+ + NADH => 4-methyl-pentanoyl-ACP + NAD+ | cytosol | 1.3.1.9 | ERR2230091.contigs.RAST.CDS.913 | -
6-methyl-trans-hept-2-enoyl-ACPNAD+ oxidoreductase (A-specific) | 6-methyl-trans-hept-2-enoyl-ACP + H+ + NADH => 6-methyl-heptanoyl-ACP + NAD+ | cytosol | 1.3.1.9 | ERR2230091.contigs.RAST.CDS.913 | -
8-methyl-trans-non-2-enoyl-ACPNAD+ oxidoreductase (A-specific) | 8-methyl-trans-non-2-enoyl-ACP + H+ + NADH => 8-methyl-nonanoyl-ACP + NAD+ | cytosol | 1.3.1.9 | ERR2230091.contigs.RAST.CDS.913 | -
Fatty-Acid- Coenzyme A Ligase (Tetradecanoate) | ATP + CoA + tetradecanoate (n-C14:0) => AMP + Diphosphate + Tetradecanoyl-CoA (n-C14:0CoA) | cytosol | 6.2.1.3 | ERR2230091.contigs.RAST.CDS.3437 or ERR2230091.contigs.RAST.CDS.1653 or ERR2230091.contigs.RAST.CDS.3313 or ERR2230091.contigs.RAST.CDS.4312 or ERR2230091.contigs.RAST.CDS.4900 or ERR2230091.contigs.RAST.CDS.4718 or ERR2230091.contigs.RAST.CDS.2727 or ERR2230091.contigs.RAST.CDS.3312 | -
C160 Fatty Acid Activation | ATP + CoA + Hexadecanoate (n-C16:0) => AMP + Palmitoyl-CoA (n-C16:0CoA) + Diphosphate | cytosol | 6.2.1.3 | ERR2230091.contigs.RAST.CDS.4900 or ERR2230091.contigs.RAST.CDS.4312 or ERR2230091.contigs.RAST.CDS.3312 or ERR2230091.contigs.RAST.CDS.2727 or ERR2230091.contigs.RAST.CDS.4718 or ERR2230091.contigs.RAST.CDS.1653 or ERR2230091.contigs.RAST.CDS.3437 or ERR2230091.contigs.RAST.CDS.3313 | -
Fatty-Acid- Coenzyme A Ligase (Hexadecenoate) | ATP + CoA + Hexadecenoate (n-C16:1) <=> AMP + Hexadecenoyl-CoA (n-C16:1CoA) + Diphosphate | cytosol | - | ERR2230091.contigs.RAST.CDS.1653 or ERR2230091.contigs.RAST.CDS.3437 or ERR2230091.contigs.RAST.CDS.3313 or ERR2230091.contigs.RAST.CDS.4900 or ERR2230091.contigs.RAST.CDS.4312 or ERR2230091.contigs.RAST.CDS.3312 or ERR2230091.contigs.RAST.CDS.4718 or ERR2230091.contigs.RAST.CDS.2727 | -
C180 Fatty Acid Activation | ATP + CoA + octadecanoate (n-C18:0) => AMP + Diphosphate + Stearoyl-CoA (n-C18:0CoA) | cytosol | 6.2.1.3 | ERR2230091.contigs.RAST.CDS.2727 or ERR2230091.contigs.RAST.CDS.4718 or ERR2230091.contigs.RAST.CDS.3312 or ERR2230091.contigs.RAST.CDS.4312 or ERR2230091.contigs.RAST.CDS.4900 or ERR2230091.contigs.RAST.CDS.3313 or ERR2230091.contigs.RAST.CDS.3437 or ERR2230091.contigs.RAST.CDS.1653 | -
C181 Fatty Acid Activation | ATP + CoA + octadecenoate (n-C18:1) => AMP + Octadecenoyl-CoA (n-C18:1CoA) + Diphosphate | cytosol | 6.2.1.3 | ERR2230091.contigs.RAST.CDS.3313 or ERR2230091.contigs.RAST.CDS.1653 or ERR2230091.contigs.RAST.CDS.3437 or ERR2230091.contigs.RAST.CDS.3312 or ERR2230091.contigs.RAST.CDS.4718 or ERR2230091.contigs.RAST.CDS.2727 or ERR2230091.contigs.RAST.CDS.4900 or ERR2230091.contigs.RAST.CDS.4312 | -
fatty-acid--CoA ligase (ANTEISO15) | ATP + CoA + Fatty acid (Anteiso-C15:0) <=> fa4coa,Anteiso-C15:0 CoA Anteisopentadecanoyl-CoA + AMP + Diphosphate | cytosol | 6.2.1.3 | ERR2230091.contigs.RAST.CDS.1653 or ERR2230091.contigs.RAST.CDS.3437 or ERR2230091.contigs.RAST.CDS.3313 or ERR2230091.contigs.RAST.CDS.4900 or ERR2230091.contigs.RAST.CDS.4312 or ERR2230091.contigs.RAST.CDS.3312 or ERR2230091.contigs.RAST.CDS.2727 or ERR2230091.contigs.RAST.CDS.4718 | -
fatty-acid--CoA ligase (ANTEISO17) | ATP + CoA + Fatty acid (Anteiso-C17:0) <=> fa12coa,Anteiso-C17:0 CoA Anteisoheptadecanoyl-CoA + AMP + Diphosphate | cytosol | 6.2.1.3 | ERR2230091.contigs.RAST.CDS.4312 or ERR2230091.contigs.RAST.CDS.4900 or ERR2230091.contigs.RAST.CDS.4718 or ERR2230091.contigs.RAST.CDS.2727 or ERR2230091.contigs.RAST.CDS.3312 or ERR2230091.contigs.RAST.CDS.3437 or ERR2230091.contigs.RAST.CDS.1653 or ERR2230091.contigs.RAST.CDS.3313 | -
fatty-acid--CoA ligase (ISO14) | ATP + CoA + Fatty acid (Iso-C14:0) <=> AMP + fa1coa,Iso-C14:0 CoA Isotetradecanoyl-CoA + Diphosphate | cytosol | 6.2.1.3 | ERR2230091.contigs.RAST.CDS.3437 or ERR2230091.contigs.RAST.CDS.1653 or ERR2230091.contigs.RAST.CDS.3313 or ERR2230091.contigs.RAST.CDS.4312 or ERR2230091.contigs.RAST.CDS.4900 or ERR2230091.contigs.RAST.CDS.2727 or ERR2230091.contigs.RAST.CDS.4718 or ERR2230091.contigs.RAST.CDS.3312 | -
fatty-acid--CoA ligase (ISO15) | ATP + CoA + Fatty acid (Iso-C15:0) <=> AMP + fa3coa,Iso-C15:0 CoA Isopentadecanoyl-CoA + Diphosphate | cytosol | 6.2.1.3 | ERR2230091.contigs.RAST.CDS.4900 or ERR2230091.contigs.RAST.CDS.4312 or ERR2230091.contigs.RAST.CDS.3312 or ERR2230091.contigs.RAST.CDS.4718 or ERR2230091.contigs.RAST.CDS.2727 or ERR2230091.contigs.RAST.CDS.1653 or ERR2230091.contigs.RAST.CDS.3437 or ERR2230091.contigs.RAST.CDS.3313 | -
fatty-acid--CoA ligase (ISO16) | ATP + CoA + Fatty acid (iso-C16:0) <=> AMP + fa6coa,Iso-C16:0 CoA Isohexadecanoyl-CoA + Diphosphate | cytosol | 6.2.1.3 | ERR2230091.contigs.RAST.CDS.1653 or ERR2230091.contigs.RAST.CDS.3437 or ERR2230091.contigs.RAST.CDS.3313 or ERR2230091.contigs.RAST.CDS.4900 or ERR2230091.contigs.RAST.CDS.4312 or ERR2230091.contigs.RAST.CDS.3312 or ERR2230091.contigs.RAST.CDS.4718 or ERR2230091.contigs.RAST.CDS.2727 | -
fatty-acid--CoA ligase (ISO17) | ATP + CoA + Fatty acid (Iso-C17:0) <=> AMP + fa11coa, Iso-C17:0 CoA Isoheptadecanoyl-CoA + Diphosphate | cytosol | 6.2.1.3 | ERR2230091.contigs.RAST.CDS.3313 or ERR2230091.contigs.RAST.CDS.3437 or ERR2230091.contigs.RAST.CDS.1653 or ERR2230091.contigs.RAST.CDS.4718 or ERR2230091.contigs.RAST.CDS.2727 or ERR2230091.contigs.RAST.CDS.3312 or ERR2230091.contigs.RAST.CDS.4312 or ERR2230091.contigs.RAST.CDS.4900 | -

Genes: ERR2230091.contigs.RAST.CDS.3436, ERR2230091.contigs.RAST.CDS.3600, ERR2230091.contigs.RAST.CDS.3311, ERR2230091.contigs.RAST.CDS.3120, ERR2230091.contigs.RAST.CDS.4665, ERR2230091.contigs.RAST.CDS.1985, ERR2230091.contigs.RAST.CDS.1371, ERR2230091.contigs.RAST.CDS.3631, ERR2230091.contigs.RAST.CDS.3597, ERR2230091.contigs.RAST.CDS.3599, ERR2230091.contigs.RAST.CDS.3591, ERR2230091.contigs.RAST.CDS.913, ERR2230091.contigs.RAST.CDS.3437, ERR2230091.contigs.RAST.CDS.1653, ERR2230091.contigs.RAST.CDS.3313, ERR2230091.contigs.RAST.CDS.4312, ERR2230091.contigs.RAST.CDS.4900, ERR2230091.contigs.RAST.CDS.4718, ERR2230091.contigs.RAST.CDS.2727, ERR2230091.contigs.RAST.CDS.3312

Subsystem: Fatty acid synthesis